SRR9205693.asm1 (Gibbons-Lab/2021_microbiome_course_data): Transport, Outer Membrane Porin
Organism: an organism or community that the file does not name
82 reactions and 2 genes.
The model file names no subsystems; reactions are grouped by the subsystem or pathway that their identifiers have in BiGG, VMH, KEGG or MetaCyc, so a group may be only a fragment of its pathway.

1. D Glycerate 2 phosphate transport via diffusion extracellular to periplasm (2PGtex)
   D-Glycerate 2-phosphate [extracellular space] ⇌ D-Glycerate 2-phosphate [periplasm]
   MetaNetX MNXR94826

2. 3AMP transport via diffusion (extracellular to periplasm) (3AMPtex)
   3 AMP [extracellular space] ⇌ 3 AMP [periplasm]
   MetaNetX MNXR94857

3. 3CMP transport via diffusion (extracellular to periplasm) (3CMPtex)
   3 CMP [extracellular space] ⇌ 3 CMP [periplasm]
   MetaNetX MNXR94861

4. 3GMP transport via diffusion (extracellular to periplasm) (3GMPtex)
   Guanosine 3 phosphate [extracellular space] ⇌ Guanosine 3 phosphate [periplasm]
   MetaNetX MNXR94868

5. LalaDgluMdap (tripeptide) transport via diffusion (extracellular to periplasm) (3PEPTtex)
   L-alanine-D-glutamate-meso-2,6-diaminoheptanedioate [extracellular space] ⇌ L-alanine-D-glutamate-meso-2,6-diaminoheptanedioate [periplasm]
   MetaNetX MNXR94971

6. 3 Phospho D glycerate transport via diffusion extracellular to periplasm (3PGtex)
   3-Phospho-D-glycerate [extracellular space] ⇌ 3-Phospho-D-glycerate [periplasm]
   MetaNetX MNXR94974

7. 3UMP transport via diffusion (extracellular to periplasm) (3UMPtex)
   3 UMP [extracellular space] ⇌ 3 UMP [periplasm]
   MetaNetX MNXR94983

8. N-Acetyl-D-glucosamine transport via diffusion (extracellular to periplasm) (ACGAtex)
   N-Acetyl-D-glucosamine [extracellular space] ⇌ N-Acetyl-D-glucosamine [periplasm]
   MetaNetX MNXR95252

9. L-alanine transport via diffusion (extracellular to periplasm) (ALAtex)
   L-Alanine [extracellular space] ⇌ L-Alanine [periplasm]
   MetaNetX MNXR95706

10. GlcNAc-anhMurNAc transport via diffusion (extracellular to periplasm) (ANHGMtex)
   N-Acetyl-D-glucosamine(anhydrous)N-Acetylmuramic acid [extracellular space] ⇌ N-Acetyl-D-glucosamine(anhydrous)N-Acetylmuramic acid [periplasm]
   MetaNetX MNXR95839

11. L-arginine transport via diffusion (extracellular to periplasm) (ARGtex)
   L-Arginine [extracellular space] ⇌ L-Arginine [periplasm]
   Rhea 32143, 32144; MetaNetX MNXR95951

12. L-asparagine transport via diffusion (extracellular to periplasm) (ASNtex)
   L-Asparagine [extracellular space] ⇌ L-Asparagine [periplasm]
   MetaNetX MNXR96069

13. Cadmium (Cd+2) transport via diffusion (extracellular to periplasm) (CD2tex)
   Cadmium [extracellular space] ⇌ Cadmium [periplasm]
   Rhea 28707, 28708; MetaNetX MNXR96499

14. Choline transport via diffusion (extracellular to periplasm) (CHLtex)
   Choline [extracellular space] ⇌ Choline [periplasm]
   Rhea 32751, 32752; MetaNetX MNXR96693

15. Chitobiose transport via diffusion (extracellular to periplasm) (CHTBStex)
   N,N'-diacetylchitobiose [extracellular space] ⇌ N,N'-diacetylchitobiose [periplasm]
   MetaNetX MNXR138171

16. Cellobiose transport transport via diffusion extracellular to periplasm (CLBtex)
   Cellobiose [extracellular space] ⇌ Cellobiose [periplasm]
   MetaNetX MNXR96760

17. Chloride (Cl-1) transport via diffusion (extracellular to periplasm) (CLtex)
   Chloride [extracellular space] ⇌ Chloride [periplasm]
   Rhea 29823, 29824; MetaNetX MNXR96797

18. Chloramphenicol transport via diffusion (extracellular to periplasm) (CMtex)
   Chloramphenicol [extracellular space] ⇌ Chloramphenicol [periplasm]
   Rhea 35287, 35288; MetaNetX MNXR96808

19. CO2 transport via diffusion (extracellular to periplasm) (CO2tex)
   CO2 [extracellular space] ⇌ CO2 [periplasm]
   Genes: none (spontaneous)
   MetaNetX MNXR96810

20. L-carnitine transport via diffusion (extracellular to periplasm) (CRNtex)
   L-Carnitine [extracellular space] ⇌ L-Carnitine [periplasm]
   Rhea 34959, 34960; MetaNetX MNXR96906

21. Decanoate transport via diffusion (extracellular to periplasm) (DCAtex)
   Decanoate (n-C10:0) [extracellular space] ⇌ Decanoate (n-C10:0) [periplasm]
   MetaNetX MNXR97181

22. Deoxyguanosine transport via diffusion (extracellular to periplasm) (DGSNtex)
   Deoxyguanosine [extracellular space] ⇌ Deoxyguanosine [periplasm]
   MetaNetX MNXR97324

23. Deoxyinosine transport via diffusion (extracellular to periplasm) (DINStex)
   Deoxyinosine [extracellular space] ⇌ Deoxyinosine [periplasm]
   MetaNetX MNXR97466

24. Doxorubicin transport via diffusion (extracellular to periplasm) (DOXRBCNtex)
   Doxorubicin [extracellular space] ⇌ Doxorubicin [periplasm]
   Rhea 35079, 35080; MetaNetX MNXR97760

25. Fructose 6-phosphate transport via diffusion (extracellular to periplasm) (F6Ptex)
   D-Fructose 6-phosphate [extracellular space] ⇌ D-Fructose 6-phosphate [periplasm]
   MetaNetX MNXR99076

26. Iron (II) transport via diffusion (extracellular to periplasm) (FE2tex)
   Fe2+ [extracellular space] ⇌ Fe2+ [periplasm]
   Genes: k141_50_44
   Rhea 28486, 28487; MetaNetX MNXR99505

27. D-fructose transport via diffusion (extracellular to periplasm) (FRUtex)
   D-Fructose [extracellular space] ⇌ D-Fructose [periplasm]
   MetaNetX MNXR99663

28. Fusidic acid transport via diffusion (extracellular to periplasm) (FUSAtex)
   Fusidic acid [extracellular space] ⇌ Fusidic acid [periplasm]
   Rhea 35103, 35104; MetaNetX MNXR99717

29. Glucose 6-phosphate transport via diffusion (extracellular to periplasm) (G6Ptex)
   D-Glucose 6-phosphate [extracellular space] ⇌ D-Glucose 6-phosphate [periplasm]
   MetaNetX MNXR99915

30. Beta D-galactose transport via diffusion (extracellular to periplasm) (GALBDtex)
   Beta D-Galactose [extracellular space] ⇌ Beta D-Galactose [periplasm]
   MetaNetX MNXR99953

31. D-galactose transport via diffusion (extracellular to periplasm) (GALtex)
   D-Galactose [extracellular space] ⇌ D-Galactose [periplasm]
   Rhea 34915, 34916; MetaNetX MNXR100025

32. D-glucosamine 6-phosphate transport via diffusion (extracellular to periplasm) (GAMAN6Ptex)
   D-Glucosamine 6-phosphate [extracellular space] ⇌ D-Glucosamine 6-phosphate [periplasm]
   MetaNetX MNXR100031

33. D-glucuronat transport via diffusion (extracellular to periplasm) (GLCURtex)
   D-Glucuronate [extracellular space] ⇌ D-Glucuronate [periplasm]
   MetaNetX MNXR100235

34. L-glutamine transport via diffusion (extracellular to periplasm) (GLNtex)
   L-Glutamine [extracellular space] ⇌ L-Glutamine [periplasm]
   MetaNetX MNXR100259

35. Glycine betaine transport via diffusion (extracellular to periplasm) (GLYBtex)
   Glycine betaine [extracellular space] ⇌ Glycine betaine [periplasm]
   Rhea 28943, 28944; MetaNetX MNXR100317

36. Glycerol-2-phosphate transport via diffusion (extracellular to periplasm) (GLYC2Ptex)
   Glycerol 2-phosphate [extracellular space] ⇌ Glycerol 2-phosphate [periplasm]
   MetaNetX MNXR100319

37. Hydrogen peroxide transport via diffusion (external) (H2O2tex)
   Hydrogen peroxide [extracellular space] ⇌ Hydrogen peroxide [periplasm]
   Genes: none (spontaneous)
   MetaNetX MNXR98640

38. H2O transport via diffusion (extracellular to periplasm) (H2Otex)
   H2O [extracellular space] ⇌ H2O [periplasm]
   Genes: none (spontaneous)
   Rhea 29667, 29668; MetaNetX MNXR98641

39. L-histidine transport via diffusion (extracellular to periplasm) (HIStex)
   L-Histidine [extracellular space] ⇌ L-Histidine [periplasm]
   MetaNetX MNXR100649

40. Hexanoate transport via diffusion (extracellular to periplasm) (HXAtex)
   Hexanoate (n-C6:0) [extracellular space] ⇌ Hexanoate (n-C6:0) [periplasm]
   MetaNetX MNXR100750

41. L-isoleucine transport via diffusion (extracellular to periplasm) (ILEtex)
   L-Isoleucine [extracellular space] ⇌ L-Isoleucine [periplasm]
   MetaNetX MNXR100824

42. Indole transport via diffusion (extracellular to periplasm) (INDOLEtex)
   Indole [extracellular space] ⇌ Indole [periplasm]
   MetaNetX MNXR100836

43. L-alanyl-L-glutamate transport via diffusion (extracellular to periplasm) (LALALGLUtex)
   L-alanine-L-glutamate [extracellular space] ⇌ L-alanine-L-glutamate [periplasm]
   Rhea 35135, 35136; MetaNetX MNXR101005

44. L-leucine transport via diffusion (extracellular to periplasm) (LEUtex)
   L-Leucine [extracellular space] ⇌ L-Leucine [periplasm]
   MetaNetX MNXR101057

45. L-lysine transport via diffusion (extracellular to periplasm) (LYStex)
   L-Lysine [extracellular space] ⇌ L-Lysine [periplasm]
   MetaNetX MNXR101269

46. L-Lyxose transport via diffusion (extracellular to periplasm) (LYXtex)
   L-Lyxose [extracellular space] ⇌ L-Lyxose [periplasm]
   MetaNetX MNXR101272

47. Mannose 6-phosphate transport via diffusion (extracellular to periplasm) (MAN6Ptex)
   D-Mannose 6-phosphate [extracellular space] ⇌ D-Mannose 6-phosphate [periplasm]
   MetaNetX MNXR101385

48. D-mannose transport via diffusion (extracellular to periplasm) (MANtex)
   D-Mannose [extracellular space] ⇌ D-Mannose [periplasm]
   MetaNetX MNXR101402

49. Methanol transport via diffusion (extracellular to periplasm) (MEOHtex)
   Methanol [extracellular space] ⇌ Methanol [periplasm]
   Genes: none (spontaneous)
   Rhea 34871, 34872; MetaNetX MNXR101464

50. L-methionine transport via diffusion (extracellular to periplasm) (METtex)
   L-Methionine [extracellular space] ⇌ L-Methionine [periplasm]
   MetaNetX MNXR101493

51. Magnesium (Mg+2) transport via diffusion (extracellular to periplasm) (MG2tex)
   Magnesium [extracellular space] ⇌ Magnesium [periplasm]
   Rhea 29827, 29828; MetaNetX MNXR101507

52. Mannitol transport via diffusion (extracellular to periplasm) (MNLtex)
   D-Mannitol [extracellular space] ⇌ D-Mannitol [periplasm]
   MetaNetX MNXR101678

53. Nitrious oxide transport via diffusion (extracellular to periplasm) (N2Otex)
   Nitrous oxide [extracellular space] ⇌ Nitrous oxide [periplasm]
   MetaNetX MNXR101797

54. Ammonia transport via diffusion (extracellular to periplasm) (NH4tex)
   Ammonium [extracellular space] ⇌ Ammonium [periplasm]
   Genes: none (spontaneous)
   Rhea 28747, 28748; MetaNetX MNXR101950

55. NMN transport via diffusion (extracellular to periplasm) (NMNtex)
   NMN [extracellular space] ⇌ NMN [periplasm]
   Rhea 28482, 28483; MetaNetX MNXR101972

56. Oxygen transport via diffusion (extracellular to periplasm) (O2tex)
   O2 [extracellular space] ⇌ O2 [periplasm]
   Genes: none (spontaneous)
   MetaNetX MNXR102090

57. Octanoate transport via diffusion (extracellular to periplasm) (OCTAtex)
   Octanoate (n-C8:0) [extracellular space] ⇌ Octanoate (n-C8:0) [periplasm]
   Rhea 29759, 29760; MetaNetX MNXR99126

58. Phenethylacetaldehyde transport via diffusion (extracellular to periplasm) (PACALDtex)
   Phenylacetaldehyde [extracellular space] ⇌ Phenylacetaldehyde [periplasm]
   MetaNetX MNXR102312

59. Phenethylamine transport via diffusion (extracellular to periplasm) (PEAMNtex)
   Phenethylamine [extracellular space] ⇌ Phenethylamine [periplasm]
   Rhea 29743, 29744; MetaNetX MNXR102462

60. Phosphoenolpyruvate transport via diffusion extracellular to periplasm (PEPtex)
   Phosphoenolpyruvate [extracellular space] ⇌ Phosphoenolpyruvate [periplasm]
   MetaNetX MNXR102494

61. Phosphonate transport via diffusion (extracellular to periplasm) (PPTtex)
   Phosphonate [extracellular space] ⇌ Phosphonate [periplasm]
   MetaNetX MNXR103151

62. L-Prolinylglycine transport via diffusion (extracellular to periplasm) (PROGLYtex)
   L-Prolinylglycine [extracellular space] ⇌ L-Prolinylglycine [periplasm]
   MetaNetX MNXR103191

63. L-proline transport via diffusion (extracellular to periplasm) (PROtex)
   L-Proline [extracellular space] ⇌ L-Proline [periplasm]
   MetaNetX MNXR103213

64. Phospho-L-serine transport via diffusion (extracellular to periplasm) (PSERtex)
   O-Phospho-L-serine [extracellular space] ⇌ O-Phospho-L-serine [periplasm]
   MetaNetX MNXR103246

65. Putrescine transport via diffusion (extracellular to periplasm) (PTRCtex)
   Putrescine [extracellular space] ⇌ Putrescine [periplasm]
   MetaNetX MNXR103339

66. Ribose 5-phosphate transport via diffusion (extracellular to periplasm) (R5Ptex)
   Alpha-D-Ribose 5-phosphate [extracellular space] ⇌ Alpha-D-Ribose 5-phosphate [periplasm]
   MetaNetX MNXR103411

67. L-rhamnose transport via diffusion (extracellular to periplasm) (RMNtex)
   L-Rhamnose [extracellular space] ⇌ L-Rhamnose [periplasm]
   Rhea 34995, 34996; MetaNetX MNXR104042

68. Selenate transport via diffusion (extracellular to periplasm) (SELtex)
   Selenate [extracellular space] ⇌ Selenate [periplasm]
   Rhea 34887, 34888; MetaNetX MNXR104327

69. Selenite transport via diffusion (extracellular to periplasm) (SLNTtex)
   Selenite [extracellular space] ⇌ Selenite [periplasm]
   Rhea 34891, 34892; MetaNetX MNXR104325

70. Sulfite transport via diffusion (extracellular to periplasm) (SO3tex)
   Sulfite [extracellular space] ⇌ Sulfite [periplasm]
   MetaNetX MNXR104460

71. Sulfate transport via diffusion (extracellular to periplasm) (SO4tex)
   Sulfate [extracellular space] ⇌ Sulfate [periplasm]
   Genes: k141_55_6
   Rhea 34983, 34984; MetaNetX MNXR104469

72. Spermidine transport via diffusion (extracellular to periplasm) (SPMDtex)
   Spermidine [extracellular space] ⇌ Spermidine [periplasm]
   Rhea 35039, 35040; MetaNetX MNXR104495

73. Sucrose transport transport via diffusion (extracellular to periplasm) (SUCRtex)
   Sucrose [extracellular space] ⇌ Sucrose [periplasm]
   MetaNetX MNXR104641

74. Tetrathionate transport via diffusion extracellular to periplasm (TETtex)
   Tetrathionate [extracellular space] ⇌ Tetrathionate [periplasm]
   MetaNetX MNXR104796

75. Thymidine transport via diffusion (extracellular to periplasm) (THMDtex)
   Thymidine [extracellular space] ⇌ Thymidine [periplasm]
   MetaNetX MNXR104821

76. Phospho-L-threonine transport via diffusion (extracellular to periplasm) (THRPtex)
   L-Threonine O-3-phosphate [extracellular space] ⇌ L-Threonine O-3-phosphate [periplasm]
   MetaNetX MNXR104845

77. Trehalose transport via diffusion (extracellular to periplasm) (TREtex)
   Trehalose [extracellular space] ⇌ Trehalose [periplasm]
   Rhea 17629, 17630; MetaNetX MNXR104933

78. Tetracycline transport via diffusion (extracellular to periplasm) (TTRCYCtex)
   Tetracycline [extracellular space] ⇌ Tetracycline [periplasm]
   Rhea 35239, 35240; MetaNetX MNXR104976

79. UDPglucose transport via diffusion (extracellular to periplasm) (UDPGtex)
   UDPglucose [extracellular space] ⇌ UDPglucose [periplasm]
   MetaNetX MNXR143086

80. L-valine transport via diffusion (extracellular to periplasm) (VALtex)
   L-Valine [extracellular space] ⇌ L-Valine [periplasm]
   Rhea 29703, 29704; MetaNetX MNXR105190

81. Xanthosine transport via diffusion (extracellular to periplasm) (XTSNtex)
   Xanthosine [extracellular space] ⇌ Xanthosine [periplasm]
   MetaNetX MNXR105247

82. D-xylose transport via diffusion (extracellular to periplasm) (XYLtex)
   D-Xylose [extracellular space] ⇌ D-Xylose [periplasm]
   MetaNetX MNXR105270